Transport, extracellular in Streptococcus agalactiae SS1218 (part 3 of 3)
Subsystem of AGORA2 Streptococcus agalactiae SS1218, a genome-scale metabolic model of Streptococcus agalactiae SS1218, version 2.01. It holds 472 reactions and 120 genes.

309. beta-glucuronidase reaction product export Nisoldipine (M5) (NSLDP_M5te)
   Nisoldipine (M5) [cytosol] → Nisoldipine (M5) [extracellular space]

310. transport of D-Glucuronate Norverapamil Glucuronide (NVERP_GLCt)
   Norverapamil Glucuronide [extracellular space] → Norverapamil Glucuronide [cytosol]
   Genes: 1266068.3.603_58.peg

311. beta-glucuronidase reaction product export Norverapamil (NVERPte)
   Norverapamil [cytosol] → Norverapamil [extracellular space]

312. transport of D-Glucuronate N-Hydroxylated Phenacetin Glucuronide (N_OH_PHTN_GLCt)
   N-Hydroxylated Phenacetin Glucuronide [extracellular space] → N-Hydroxylated Phenacetin Glucuronide [cytosol]
   Genes: 1266068.3.603_58.peg

313. beta-glucuronidase reaction product export N-Hydroxylated Phenacetin (N_OH_PHTNte)
   N-Hydroxylated Phenacetin [cytosol] → N-Hydroxylated Phenacetin [extracellular space]

314. O2 transport in via diffusion (O2t5i)
   O2 [extracellular space] → O2 [cytosol]

315. transport of D-Glucuronate O-Desmethylepigalantamine Glucuronide (ODSM_EGLTMN_GLCt)
   O-Desmethylepigalantamine Glucuronide [extracellular space] → O-Desmethylepigalantamine Glucuronide [cytosol]
   Genes: 1266068.3.603_58.peg

316. beta-glucuronidase reaction product export O-Desmethylepigalantamine (ODSM_EGLTMNte)
   O-Desmethylepigalantamine [cytosol] → O-Desmethylepigalantamine [extracellular space]

317. transport of D-Glucuronate O-Desmethylgalantamine Glucuronide (ODSM_GLTMN_GLCt)
   O-Desmethylgalantamine Glucuronide [extracellular space] → O-Desmethylgalantamine Glucuronide [cytosol]
   Genes: 1266068.3.603_58.peg

318. beta-glucuronidase reaction product export O-Desmethylgalantamine (ODSM_GLTMNte)
   O-Desmethylgalantamine [cytosol] → O-Desmethylgalantamine [extracellular space]

319. transport of D-Glucuronate Etravarine Monohydroxylated Glucuronide (M7) (OH_ETR_GLCt)
   Etravarine Monohydroxylated Glucuronide (M7) [extracellular space] → Etravarine Monohydroxylated Glucuronide (M7) [cytosol]
   Genes: 1266068.3.603_58.peg

320. beta-glucuronidase reaction product export Etravarine Monohydroxylated (M1  M2  M3) (OH_ETRte)
   Etravarine Monohydroxylated (M1, M2, M3) [cytosol] → Etravarine Monohydroxylated (M1, M2, M3) [extracellular space]

321. transport of D-Glucuronate Phenobarbital O-Glucuronide (OH_PBL_GLCt)
   Phenobarbital O-Glucuronide [extracellular space] → Phenobarbital O-Glucuronide [cytosol]
   Genes: 1266068.3.603_58.peg

322. beta-glucuronidase reaction product export P-Hydroxyphenobarbital (OH_PBLte)
   P-Hydroxyphenobarbital [cytosol] → P-Hydroxyphenobarbital [extracellular space]

323. L-phenylalanine reversible transport via proton symport (PHEt2r)
   H+ [extracellular space] + L-phenylalanine [extracellular space] ⇌ H+ [cytosol] + L-phenylalanine [cytosol]

324. transport of D-Glucuronate 3-(3-hydroxyphenyl)propionate glucuronide (PHPPA_GLCt)
   3-(3-Hydroxyphenyl)Propionate Glucuronide [extracellular space] → 3-(3-Hydroxyphenyl)Propionate Glucuronide [cytosol]
   Genes: 1266068.3.603_58.peg

325. beta-glucuronidase reaction product export 3-(3-hydroxyphenyl)propionate (PHPPAte)
   p-hydroxyphenylpropionic acid [cytosol] → p-hydroxyphenylpropionic acid [extracellular space]

326. transport of D-Glucuronate Phenacetin Glucuronide (PHTN_GLCt)
   Phenacetin Glucuronide [extracellular space] → Phenacetin Glucuronide [cytosol]
   Genes: 1266068.3.603_58.peg

327. phosphate transport via ABC system (PIabc), EC 3.6.3.27
   ATP [cytosol] + H2O [cytosol] + phosphate [extracellular space] → ADP [cytosol] + H+ [cytosol] + 2 phosphate [cytosol]
   Genes: (QZ03_RS08270 or QZ03_RS04280) and (QZ03_RS08260 or QZ03_RS04270) and (QZ03_RS04265 or QZ03_RS04260) and (QZ03_RS04275 or QZ03_RS08265)

328. Pantothenate transport via ECF transporter (PNTOabc)
   ATP [cytosol] + H2O [cytosol] + (R)-Pantothenate [extracellular space] → ADP [cytosol] + H+ [cytosol] + phosphate [cytosol] + (R)-Pantothenate [cytosol]

329. transport of D-Glucuronate Probenecid Acyl Beta-D-Glucuronide (PROB_GLCt)
   Probenecid Acyl Beta-D-Glucuronide [extracellular space] → Probenecid Acyl Beta-D-Glucuronide [cytosol]
   Genes: 1266068.3.603_58.peg

330. beta-glucuronidase reaction product export Probenecid (PROBte)
   Probenecid [cytosol] → Probenecid [extracellular space]

331. transport of D-Glucuronate Prontosil Glucuronide (PRONT_GLCt)
   Prontosil Glucuronide [extracellular space] → Prontosil Glucuronide [cytosol]
   Genes: 1266068.3.603_58.peg

332. beta-glucuronidase reaction product export Prontosil (PRONTte)
   Prontosil [cytosol] → Prontosil [extracellular space]

333. transport of D-Glucuronate Propranolol Glucuronide (PROPL_GLCt)
   Propranolol Glucuronide [extracellular space] → Propranolol Glucuronide [cytosol]
   Genes: 1266068.3.603_58.peg

334. beta-glucuronidase reaction product export Propranolol (PROPLte)
   Propranolol [cytosol] → Propranolol [extracellular space]

335. L-proline transport via ABC system (PROabc)
   ATP [cytosol] + H2O [cytosol] + L-proline [extracellular space] → ADP [cytosol] + H+ [cytosol] + phosphate [cytosol] + L-proline [cytosol]
   Genes: QZ03_RS08745 or QZ03_RS08750

336. transport of D-Glucuronate Paroxetine Mii Glucuronide (PRX_MII_GLCt)
   Paroxetine Mii Glucuronide [extracellular space] → Paroxetine Mii Glucuronide [cytosol]
   Genes: 1266068.3.603_58.peg

337. beta-glucuronidase reaction product export Paroxetine Mii (PRX_MIIte)
   Paroxetine Mii [cytosol] → Paroxetine Mii [extracellular space]

338. transport of D-Glucuronate Paroxetine Mi Glucuronide (PRX_MI_GLCt)
   Paroxetine Mi Glucuronide [extracellular space] → Paroxetine Mi Glucuronide [cytosol]
   Genes: 1266068.3.603_58.peg

339. beta-glucuronidase reaction product export Paroxetine Mi (PRX_MIte)
   Paroxetine Mi [cytosol] → Paroxetine Mi [extracellular space]

340. Putrescine-ABC transport (PTRCabc), EC 3.6.3.31
   ATP [cytosol] + H2O [cytosol] + Putrescine [extracellular space] → ADP [cytosol] + H+ [cytosol] + phosphate [cytosol] + Putrescine [cytosol]
   Genes: unknown gene and QZ03_RS04800 and QZ03_RS04810 and QZ03_RS04815 and unknown genes and QZ03_RS04805

341. transport of D-Glucuronate pitavastatin-glucuronide (PTVSTGLUCt)
   pitavastatin-glucuronide [extracellular space] → pitavastatin-glucuronide [cytosol]
   Genes: 1266068.3.603_58.peg

342. beta-glucuronidase reaction product export pitavastatin (PTVSTte)
   pitavastatin [cytosol] → pitavastatin [extracellular space]

343. transport of D-Glucuronate pravastatin glucuronide (PVSGLUCt)
   pravastatin glucuronide [extracellular space] → pravastatin glucuronide [cytosol]
   Genes: 1266068.3.603_58.peg

344. beta-glucuronidase reaction product export pravastatin (PVSte)
   pravastatin [cytosol] → pravastatin [extracellular space]

345. transport of D-Glucuronate Lactam N-Glucuronide Of R406 (R406_GLCt)
   Lactam N-Glucuronide Of R406 [extracellular space] → Lactam N-Glucuronide Of R406 [cytosol]
   Genes: 1266068.3.603_58.peg

346. beta-glucuronidase reaction product export R406 (R406te)
   R406 [cytosol] → R406 [extracellular space]

347. transport of D-Glucuronate Glucuronide R529 (R529_GLCt)
   Glucuronide R529 [extracellular space] → Glucuronide R529 [cytosol]
   Genes: 1266068.3.603_58.peg

348. beta-glucuronidase reaction product export R529 (R529te)
   R529 [cytosol] → R529 [extracellular space]

349. Transport of regorafenib-glucuronide (REGFNB_GLCt)
   regorafenib-N-ß-glucuronide [extracellular space] → regorafenib-N-ß-glucuronide [cytosol]
   Genes: 1266068.3.603_58.peg

350. beta-glucuronidase reaction product export regorafenib (REGFNBte)
   Regorafenib [cytosol] → Regorafenib [extracellular space]

351. transport of D-Glucuronate Repaglinide Acyl-Beta-D-Glucuronide (REP_GLCt)
   Repaglinide Acyl-Beta-D-Glucuronide [extracellular space] → Repaglinide Acyl-Beta-D-Glucuronide [cytosol]
   Genes: 1266068.3.603_58.peg

352. beta-glucuronidase reaction product export Repaglinide (REPte)
   Repaglinide [cytosol] → Repaglinide [extracellular space]

353. riboflavin transport in via proton symport reversible (RIBFLVt2r)
   H+ [extracellular space] + Riboflavin [extracellular space] ⇌ H+ [cytosol] + Riboflavin [cytosol]
   Genes: QZ03_RS05905

354. transport of D-Glucuronate SKF 104557 Carbamyl Glucuronide (RPN_104557_CB_GLCt)
   SKF 104557 Carbamyl Glucuronide [extracellular space] → SKF 104557 Carbamyl Glucuronide [cytosol]
   Genes: 1266068.3.603_58.peg

355. beta-glucuronidase reaction product export SKF 104557  (N-Despropyl Ropinirole) (RPN_104557te)
   SKF 104557 (N-Despropyl Ropinirole) [cytosol] → SKF 104557 (N-Despropyl Ropinirole) [extracellular space]

356. transport of D-Glucuronate SKF 96990 Glucuronide (RPN_96990_GLCt)
   SKF 96990 Glucuronide [extracellular space] → SKF 96990 Glucuronide [cytosol]
   Genes: 1266068.3.603_58.peg

357. beta-glucuronidase reaction product export SKF 96990 (RPN_96990te)
   SKF 96990 [cytosol] → SKF 96990 [extracellular space]

358. transport of D-Glucuronate SKF 89124 Glucuronide (RPN_OH_GLCt)
   SKF 89124 Glucuronide [extracellular space] → SKF 89124 Glucuronide [cytosol]
   Genes: 1266068.3.603_58.peg

359. beta-glucuronidase reaction product export Hydroxy Ropinirole (RPN_OHte)
   Hydroxy Ropinirole [cytosol] → Hydroxy Ropinirole [extracellular space]

360. transport of D-Glucuronate rosuvastatin-glucuronide (RSVGLUCt)
   rosuvastatin-glucuronide [extracellular space] → rosuvastatin-glucuronide [cytosol]
   Genes: 1266068.3.603_58.peg

361. beta-glucuronidase reaction product export rosuvastatin (RSVte)
   rosuvastatin [cytosol] → rosuvastatin [extracellular space]

362. transport of D-Glucuronate R-6-Hydroxywarfarin Glucuronate (R_6OH_WARF_GLCt)
   R-6-Hydroxywarfarin Glucuronate [extracellular space] → R-6-Hydroxywarfarin Glucuronate [cytosol]
   Genes: 1266068.3.603_58.peg

363. beta-glucuronidase reaction product export R-6-Hydroxywarfarin (R_6OH_WARFte)
   R-6-Hydroxywarfarin [cytosol] → R-6-Hydroxywarfarin [extracellular space]

364. transport of D-Glucuronate R-7-Hydroxy Warfarin Glucuronate (R_7OH_WARF_GLCt)
   R-7-Hydroxy Warfarin Glucuronate [extracellular space] → R-7-Hydroxy Warfarin Glucuronate [cytosol]
   Genes: 1266068.3.603_58.peg

365. beta-glucuronidase reaction product export R-7-Hydroxywarfarin (R_7OH_WARFte)
   R-7-Hydroxywarfarin [cytosol] → R-7-Hydroxywarfarin [extracellular space]

366. transport of D-Glucuronate R-8-Hydroxywarfarin Glucuronate (R_8OH_WARF_GLCt)
   R-8-Hydroxywarfarin Glucuronate [extracellular space] → R-8-Hydroxywarfarin Glucuronate [cytosol]
   Genes: 1266068.3.603_58.peg

367. beta-glucuronidase reaction product export R-8-Hydroxywarfarin (R_8OH_WARFte)
   R-8-Hydroxywarfarin [cytosol] → R-8-Hydroxywarfarin [extracellular space]

368. salicin transport via PEP:Pyr PTS (SALCpts)
   Phosphoenolpyruvate [cytosol] + Salicin [extracellular space] → Pyruvate [cytosol] + Salicin 6-phosphate [cytosol]
   Genes: unknown genes and QZ03_RS03580 and unknown genes

369. D sorbitol transport via PEPPyr PTS (SBTpts)
   Phosphoenolpyruvate [cytosol] + D-glucitol [extracellular space] → Pyruvate [cytosol] + D-Sorbitol 6-phosphate [cytosol]
   Genes: unknown genes and QZ03_RS03580 and unknown genes

370. beta-glucuronidase reaction product export Sb-611855 (Intermediate Of M3) (SB_611855te)
   Sb-611855 (Intermediate Of M3) [cytosol] → Sb-611855 (Intermediate Of M3) [extracellular space]

371. beta-glucuronidase reaction product export Sb_Y (Intermediate Of M4) (SB_Yte)
   Sb_Y (Intermediate Of M4) [cytosol] → Sb_Y (Intermediate Of M4) [extracellular space]

372. transport of D-Glucuronate SCH 488128 (SCH_488128t)
   SCH 488128 [extracellular space] → SCH 488128 [cytosol]
   Genes: 1266068.3.603_58.peg

373. transport of D-Glucuronate SCH 57871 Glucuronide (SCH_57871_GLCt)
   SCH 57871 Glucuronide [extracellular space] → SCH 57871 Glucuronide [cytosol]
   Genes: 1266068.3.603_58.peg

374. beta-glucuronidase reaction product export SCH 57871 (SCH_57871te)
   SCH 57871 [cytosol] → SCH 57871 [extracellular space]

375. L-serine reversible transport via proton symport (SERt2r)
   H+ [extracellular space] + L-serine [extracellular space] ⇌ H+ [cytosol] + L-serine [cytosol]

376. transport of D-Glucuronate Nw 1689 Acyl Glucuronide (SFND_1689_GLCt)
   Nw 1689 Acyl Glucuronide [extracellular space] → Nw 1689 Acyl Glucuronide [cytosol]
   Genes: 1266068.3.603_58.peg

377. beta-glucuronidase reaction product export Nw 1689 (N-Dealkylated Safinamide) (SFND_1689te)
   Nw 1689 (N-Dealkylated Safinamide) [cytosol] → Nw 1689 (N-Dealkylated Safinamide) [extracellular space]

378. transport of D-Glucuronate Sulfathiazole Glucuronide (SFTZ_GLCt)
   Sulfathiazole Glucuronide [extracellular space] → Sulfathiazole Glucuronide [cytosol]
   Genes: 1266068.3.603_58.peg

379. beta-glucuronidase reaction product export Sulfathiazole (SFTZte)
   Sulfathiazole [cytosol] → Sulfathiazole [extracellular space]

380. Siroheme transport via ABC system (SHEMEabc)
   ATP [cytosol] + H2O [cytosol] + Siroheme [extracellular space] → ADP [cytosol] + H+ [cytosol] + phosphate [cytosol] + Siroheme [cytosol]

381. transport of D-Glucuronate simvastatin-acyl-glucuronide (SIMVGLUCt)
   simvastatin-acyl-glucuronide [extracellular space] → simvastatin-acyl-glucuronide [cytosol]
   Genes: 1266068.3.603_58.peg

382. transport of D-Glucuronate 2-Sulfamoylacetylphenol Glucuronide (SMAP_GLCt)
   2-Sulfamoylacetylphenol Glucuronide [extracellular space] → 2-Sulfamoylacetylphenol Glucuronide [cytosol]
   Genes: 1266068.3.603_58.peg

383. beta-glucuronidase reaction product export 2-Sulfamoylacetylphenol (SMAPte)
   2-Sulfamoylacetylphenol [cytosol] → 2-Sulfamoylacetylphenol [extracellular space]

384. beta-glucuronidase reaction product export simvastatin dihydroxy acid form (SMVACIDte)
   simvastatin dihydroxy acid form [cytosol] → simvastatin dihydroxy acid form [extracellular space]

385. transport of D-Glucuronate SN38 glucuronide (SN38Gt)
   SN38 glucuronide [extracellular space] → SN38 glucuronide [cytosol]
   Genes: 1266068.3.603_58.peg

386. beta-glucuronidase reaction product export SN-38 (active metabolite of irinotecan) (SN38te)
   SN-38 [cytosol] → SN-38 [extracellular space]

387. sulfate transport in via proton symport (SO4t2)
   H+ [extracellular space] + sulfate [extracellular space] ⇌ H+ [cytosol] + sulfate [cytosol]

388. spermidine transport via ABC system (SPMDabc), EC 3.6.3.31
   ATP [cytosol] + H2O [cytosol] + Spermidine [extracellular space] → ADP [cytosol] + H+ [cytosol] + phosphate [cytosol] + Spermidine [cytosol]
   Genes: unknown gene and QZ03_RS04800 and QZ03_RS04810 and QZ03_RS04815 and unknown gene and QZ03_RS04805 and unknown gene

389. transport of D-Glucuronate Sulfinpyrazone Glucuronide (SPZ_GLCt)
   Sulfinpyrazone Glucuronide [extracellular space] → Sulfinpyrazone Glucuronide [cytosol]
   Genes: 1266068.3.603_58.peg

390. transport of D-Glucuronate Sulfinpyrazone Sulfone Glucuronide (SPZ_SFN_GLCt)
   Sulfinpyrazone Sulfone Glucuronide [extracellular space] → Sulfinpyrazone Sulfone Glucuronide [cytosol]
   Genes: 1266068.3.603_58.peg

391. beta-glucuronidase reaction product export Sulfinpyrazone Sulfone (SPZ_SFNte)
   Sulfinpyrazone Sulfone [cytosol] → Sulfinpyrazone Sulfone [extracellular space]

392. beta-glucuronidase reaction product export Sulfinpyrazone (SPZte)
   Sulfinpyrazone [cytosol] → Sulfinpyrazone [extracellular space]

393. transport of D-Glucuronate Sitagliptin M3 (Ether Glucuronide Conjugate Of A Hydroxylated Derivative) (STG_M3t)
   Sitagliptin M3 (Ether Glucuronide Conjugate Of A Hydroxylated Derivative) [extracellular space] → Sitagliptin M3 (Ether Glucuronide Conjugate Of A Hydroxylated Derivative) [cytosol]
   Genes: 1266068.3.603_58.peg

394. transport of D-Glucuronate Sitagliptin M4 (N-Carbomyl Glucuronide Conjugate) (STG_M4t)
   Sitagliptin M4 (N-Carbomyl Glucuronide Conjugate) [extracellular space] → Sitagliptin M4 (N-Carbomyl Glucuronide Conjugate) [cytosol]
   Genes: 1266068.3.603_58.peg

395. beta-glucuronidase reaction product export Sitagliptin (STGte)
   Sitagliptin [cytosol] → Sitagliptin [extracellular space]

396. succinate transport via proton symport (SUCCt2r)
   H+ [extracellular space] + Succinate [extracellular space] ⇌ H+ [cytosol] + Succinate [cytosol]

397. sucrose transport via PEP:Pyr PTS (SUCpts), EC 2.7.1.69
   Phosphoenolpyruvate [cytosol] + Sucrose [extracellular space] → Pyruvate [cytosol] + Sucrose 6-phosphate [cytosol]
   Genes: QZ03_RS07200 and QZ03_RS03580 and unknown gene and QZ03_RS07200

398. transport of D-Glucuronate S-4-Hydroxywarfarin Glucuronate (S_4OH_WARF_GLCt)
   S-4-Hydroxywarfarin Glucuronate [extracellular space] → S-4-Hydroxywarfarin Glucuronate [cytosol]
   Genes: 1266068.3.603_58.peg

399. beta-glucuronidase reaction product export S-4-Hydroxywarfarin (S_4OH_WARFte)
   S-4-Hydroxywarfarin [cytosol] → S-4-Hydroxywarfarin [extracellular space]

400. transport of D-Glucuronate S-6-Hydroxywarfarin Glucuronate (S_6OH_WARF_GLCt)
   S-6-Hydroxywarfarin Glucuronate [extracellular space] → S-6-Hydroxywarfarin Glucuronate [cytosol]
   Genes: 1266068.3.603_58.peg

401. beta-glucuronidase reaction product export S-6-Hydroxywarfarin (S_6OH_WARFte)
   S-6-Hydroxywarfarin [cytosol] → S-6-Hydroxywarfarin [extracellular space]

402. transport of D-Glucuronate N-(2-Methyl-3-Chlorophenyl)-Anthranilic Acid (TATt)
   N-(2-Methyl-3-Chlorophenyl)-Anthranilic Acid [extracellular space] → N-(2-Methyl-3-Chlorophenyl)-Anthranilic Acid [cytosol]
   Genes: 1266068.3.603_58.peg

403. transport of D-Glucuronate Troglitazone Glucuronide (TGZ_GLCt)
   Troglitazone Glucuronide [extracellular space] → Troglitazone Glucuronide [cytosol]
   Genes: 1266068.3.603_58.peg

404. beta-glucuronidase reaction product export Troglitazone (TGZte)
   Troglitazone [cytosol] → Troglitazone [extracellular space]

405. thiamine transport via ABC system (THMabc)
   ATP [cytosol] + H2O [cytosol] + Thiamin [extracellular space] → ADP [cytosol] + H+ [cytosol] + phosphate [cytosol] + Thiamin [cytosol]
   Genes: 1266068.3.727.peg

406. L-threonine reversible transport via proton symport (THRt2r)
   H+ [extracellular space] + L-threonine [extracellular space] ⇌ H+ [cytosol] + L-threonine [cytosol]

407. beta-glucuronidase reaction product export thiomethyl-sulphoxide-conjugate-acetaminophen (THSACMPte)
   thiomethyl-sulphoxide-conjugate-acetaminophen [cytosol] → thiomethyl-sulphoxide-conjugate-acetaminophen [extracellular space]

408. beta-glucuronidase reaction product export Tolfenamic Acid 1A (TLF_A_1Ate)
   Tolfenamic Acid 1A [cytosol] → Tolfenamic Acid 1A [extracellular space]

409. beta-glucuronidase reaction product export Tolfenamic Acid 1B (TLF_A_1Bte)
   Tolfenamic Acid 1B [cytosol] → Tolfenamic Acid 1B [extracellular space]

410. beta-glucuronidase reaction product export Tolfenamic Acid 1X (TLF_A_1Xte)
   Tolfenamic Acid 1X [cytosol] → Tolfenamic Acid 1X [extracellular space]

411. beta-glucuronidase reaction product export Tolfenamic Acid 2A (TLF_A_2Ate)
   Tolfenamic Acid 2A [cytosol] → Tolfenamic Acid 2A [extracellular space]

412. beta-glucuronidase reaction product export Tolfenamic Acid 2 (TLF_A_2te)
   Tolfenamic Acid 2 [cytosol] → Tolfenamic Acid 2 [extracellular space]

413. beta-glucuronidase reaction product export Tolfenamic Acid 3 (TLF_A_3te)
   Tolfenamic Acid 3 [cytosol] → Tolfenamic Acid 3 [extracellular space]

414. beta-glucuronidase reaction product export Tolfenamic Acid 4 (TLF_A_4te)
   Tolfenamic Acid 4 [cytosol] → Tolfenamic Acid 4 [extracellular space]

415. transport of D-Glucuronate N-(2-Hydroxymethyl-3-Chlorophenyl)-Anthranilic Acid (TLF_A_M1t)
   N-(2-Hydroxymethyl-3-Chlorophenyl)-Anthranilic Acid [extracellular space] → N-(2-Hydroxymethyl-3-Chlorophenyl)-Anthranilic Acid [cytosol]
   Genes: 1266068.3.603_58.peg

416. transport of D-Glucuronate N-(2-Hydroxymethyl-3-Chloro-4-Hydroxyphenyl)-Anthranilic Acid (TLF_A_M2t)
   N-(2-Hydroxymethyl-3-Chloro-4-Hydroxyphenyl)-Anthranilic Acid [extracellular space] → N-(2-Hydroxymethyl-3-Chloro-4-Hydroxyphenyl)-Anthranilic Acid [cytosol]
   Genes: 1266068.3.603_58.peg

417. transport of D-Glucuronate N-(2-Formyl-3-Chlorophenyl) Anthranilic Acid (TLF_A_M3t)
   N-(2-Formyl-3-Chlorophenyl) Anthranilic Acid [extracellular space] → N-(2-Formyl-3-Chlorophenyl) Anthranilic Acid [cytosol]
   Genes: 1266068.3.603_58.peg

418. transport of D-Glucuronate Tolfenamic Acid M4A (TLF_A_M4At)
   Tolfenamic Acid M4A [extracellular space] → Tolfenamic Acid M4A [cytosol]
   Genes: 1266068.3.603_58.peg

419. transport of D-Glucuronate N-(2-Methyl-3- Chloro-4-Hydroxyphenyl)-Anthranilic Acid (TLF_A_M4t)
   N-(2-Methyl-3- Chloro-4-Hydroxyphenyl)-Anthranilic Acid [extracellular space] → N-(2-Methyl-3- Chloro-4-Hydroxyphenyl)-Anthranilic Acid [cytosol]
   Genes: 1266068.3.603_58.peg

420. transport of D-Glucuronate Tolfenamic Acid M5A (TLF_A_M5At)
   Tolfenamic Acid M5A [extracellular space] → Tolfenamic Acid M5A [cytosol]
   Genes: 1266068.3.603_58.peg

421. transport of D-Glucuronate Tolfenamic Acid M5B (TLF_A_M5Bt)
   Tolfenamic Acid M5B [extracellular space] → Tolfenamic Acid M5B [cytosol]
   Genes: 1266068.3.603_58.peg

422. transport of D-Glucuronate N-(2-Carboxy-3-Chlorophenyl)-Anthranilic Acid (TLF_A_M6t)
   N-(2-Carboxy-3-Chlorophenyl)-Anthranilic Acid [extracellular space] → N-(2-Carboxy-3-Chlorophenyl)-Anthranilic Acid [cytosol]
   Genes: 1266068.3.603_58.peg

423. transport of D-Glucuronate N-(2-Methyl-3-Chloro-4-Metoxyphenyl)-Anthranilic Acid (TLF_A_M9t)
   N-(2-Methyl-3-Chloro-4-Metoxyphenyl)-Anthranilic Acid [extracellular space] → N-(2-Methyl-3-Chloro-4-Metoxyphenyl)-Anthranilic Acid [cytosol]
   Genes: 1266068.3.603_58.peg

424. beta-glucuronidase reaction product export Tolfenamic Acid (TLF_Ate)
   Tolfenamic Acid [cytosol] → Tolfenamic Acid [extracellular space]

425. transport of D-Glucuronate Telmisartan Glucuronide (TLMS_GLCt)
   Telmisartan Glucuronide [extracellular space] → Telmisartan Glucuronide [cytosol]
   Genes: 1266068.3.603_58.peg

426. beta-glucuronidase reaction product export Telmisartan (TLMSte)
   Telmisartan [cytosol] → Telmisartan [extracellular space]

427. beta-glucuronidase reaction product export thiomethyl-conjugate-acetaminophen (TMACMPte)
   thiomethyl-conjugate-acetaminophen [cytosol] → thiomethyl-conjugate-acetaminophen [extracellular space]

428. transport of D-Glucuronate Tolcapone N-Acetyl Amino Glucuronide (TOLCP_AC_GLCt)
   Tolcapone N-Acetyl Amino Glucuronide [extracellular space] → Tolcapone N-Acetyl Amino Glucuronide [cytosol]
   Genes: 1266068.3.603_58.peg

429. beta-glucuronidase reaction product export Tolcapone N-Acetyl Amino Metabolite (TOLCP_ACte)
   Tolcapone N-Acetyl Amino Metabolite [cytosol] → Tolcapone N-Acetyl Amino Metabolite [extracellular space]

430. transport of D-Glucuronate Tolcapone Amine Glucuronide (TOLCP_AM_GLCt)
   Tolcapone Amine Glucuronide [extracellular space] → Tolcapone Amine Glucuronide [cytosol]
   Genes: 1266068.3.603_58.peg

431. beta-glucuronidase reaction product export Tolcapone Amine Derivative (TOLCP_AMte)
   Tolcapone Amine Derivative [cytosol] → Tolcapone Amine Derivative [extracellular space]

432. transport of D-Glucuronate Tolcapone 3-Beta-D-Glucuronide (TOLCP_GLCt)
   Tolcapone 3-Beta-D-Glucuronide [extracellular space] → Tolcapone 3-Beta-D-Glucuronide [cytosol]
   Genes: 1266068.3.603_58.peg

433. beta-glucuronidase reaction product export Tolcapone?è (TOLCPte)
   Tolcapone [cytosol] → Tolcapone [extracellular space]

434. beta-glucuronidase reaction product export Tempol Hydroxylamine (TPNOHte)
   Tempol Hydroxylamine [cytosol] → Tempol Hydroxylamine [extracellular space]

435. transport of D-Glucuronate Tempol 1-O-Glucuronide And 4-O-Glucoside (TPNO_1GLC_4Gt)
   Tempol 1-O-Glucuronide And 4-O-Glucoside [extracellular space] → Tempol 1-O-Glucuronide And 4-O-Glucoside [cytosol]
   Genes: 1266068.3.603_58.peg

436. transport of D-Glucuronate Tempol 4-O-Glucuronide (TPNO_4GLCt)
   Tempol 4-O-Glucuronide [extracellular space] → Tempol 4-O-Glucuronide [cytosol]
   Genes: 1266068.3.603_58.peg

437. beta-glucuronidase reaction product export Tempol 4-O-Glucoside (TPNO_4Gte)
   Tempol 4-O-Glucoside [cytosol] → Tempol 4-O-Glucoside [extracellular space]

438. trehalose transport via PEP:Pyr PTS (TREpts), EC 2.7.1.69
   Phosphoenolpyruvate [cytosol] + Trehalose [extracellular space] → Pyruvate [cytosol] + alpha,alpha-Trehalose 6-phosphate [cytosol]
   Genes: unknown genes and QZ03_RS03580 and unknown gene

439. L-tryptophan reversible transport via proton symport (TRPt2r)
   H+ [extracellular space] + L-tryptophan [extracellular space] ⇌ H+ [cytosol] + L-tryptophan [cytosol]

440. transport of D-Glucuronate thiomethyl-sulphoxide-acetaminophen-glucuronide (TSACMGLUCt)
   thiomethyl-sulphoxide-acetaminophen-glucuronide [extracellular space] → thiomethyl-sulphoxide-acetaminophen-glucuronide [cytosol]
   Genes: 1266068.3.603_58.peg

441. L-tyrosine reversible transport via proton symport (TYRt2r)
   H+ [extracellular space] + L-tyrosine [extracellular space] ⇌ H+ [cytosol] + L-tyrosine [cytosol]

442. uracil transport in via proton symport (URAt2)
   H+ [extracellular space] + uracil [extracellular space] → H+ [cytosol] + uracil [cytosol]
   Genes: QZ03_RS04980

443. L-valine transport via ABC system (VALabc)
   ATP [cytosol] + H2O [cytosol] + L-valine [extracellular space] → ADP [cytosol] + H+ [cytosol] + phosphate [cytosol] + L-valine [cytosol]
   Genes: 1266068.3.1374_24.peg or 1266068.3.1375_25.peg or 1266068.3.1376_26.peg or 1266068.3.1377_26.peg or 1266068.3.1378_23.peg or 1266068.3.1379_22.peg

444. L-valine reversible transport via proton symport (VALt2r)
   H+ [extracellular space] + L-valine [extracellular space] ⇌ H+ [cytosol] + L-valine [cytosol]
   Genes: QZ03_RS06955 or QZ03_RS06590

445. L-Valine Transport in via Sodium Symport (VALt4)
   Sodium [extracellular space] + L-valine [extracellular space] → Sodium [cytosol] + L-valine [cytosol]
   Genes: 1266068.3.1355_27.peg or 1266068.3.1431_27.peg

446. xanthine transport in via proton symport (XANt2)
   H+ [extracellular space] + Xanthine [extracellular space] → H+ [cytosol] + Xanthine [cytosol]
   Genes: 1266068.3.956.peg

447. Transport of estriol-16-glucuronide (estriolup)
   16-Glucuronide-estriol [extracellular space] → 16-Glucuronide-estriol [cytosol]
   Genes: 1266068.3.603_58.peg

448. Major Facilitator(MFS) TCDB:2.A.1.14.6 (r2137)
   Chloride [extracellular space] ⇌ Chloride [cytosol]
   Genes: QZ03_RS02705

449. 7-Aminoclonazepam transport, reversible, hypothetical reaction (t7ACZP)
   7-Aminoclonazepam [extracellular space] ⇌ 7-Aminoclonazepam [cytosol]

450. 7-Amino Nitrozepam transport, reversible, hypothetical reaction (tANZP)
   7-Amino Nitrozepam [extracellular space] ⇌ 7-Amino Nitrozepam [cytosol]

451. Clonazepam transport, reversible, hypothetical reaction (tCZP)
   Clonazepam [extracellular space] ⇌ Clonazepam [cytosol]

452. Nitrosochloramphenicol transport, reversible, hypothetical reaction (tNCAP)
   Nitrosochloramphenicol [extracellular space] ⇌ Nitrosochloramphenicol [cytosol]

453. Nitrazepam transport, reversible, hypothetical reaction (tNZP)
   Nitrazepam, Benzalin, Neozepam [extracellular space] ⇌ Nitrazepam, Benzalin, Neozepam [cytosol]

454. cadmium transport out via antiport, reversible (CD2t6r)
   Cadmium [cytosol] + H+ [extracellular space] + potassium [extracellular space] ⇌ Cadmium [extracellular space] + H+ [cytosol] + potassium [cytosol]
   Genes: QZ03_RS02055

455. potassium transport via uniport reversible (facilitated diffusion) (Kt1r)
   potassium [extracellular space] ⇌ potassium [cytosol]

456. potassium proton antiporter irreversible (Kt3)
   H+ [extracellular space] + potassium [cytosol] → H+ [cytosol] + potassium [extracellular space]
   Genes: (QZ03_RS06740 or QZ03_RS06925) or (QZ03_RS06735 or QZ03_RS06930)

457. Zinc transport out via antiport (ZN2t4)
   H+ [extracellular space] + potassium [extracellular space] + Zinc [cytosol] ⇌ H+ [cytosol] + potassium [cytosol] + Zinc [extracellular space]
   Genes: QZ03_RS02055

458. zinc transport via ABC system (ZNabc), EC 3.6.3.5
   ATP [cytosol] + H2O [cytosol] + Zinc [extracellular space] → ADP [cytosol] + H+ [cytosol] + phosphate [cytosol] + Zinc [cytosol]
   Genes: QZ03_RS01600 and QZ03_RS01605 and unknown gene

459. beta-glucuronidase reaction product export Chloramphenicol (CHLPHNCLte)
   Chloramphenicol [cytosol] → Chloramphenicol [extracellular space]

460. Chloramphenicol transport, reversible, hypothetical reaction (tCAP)
   Chloramphenicol [extracellular space] ⇌ Chloramphenicol [cytosol]

461. Copper transport via ABC system (Cuabc), EC 3.6.3.4
   ATP [cytosol] + Cu2+ [extracellular space] + H2O [cytosol] → ADP [cytosol] + Cu2+ [cytosol] + H+ [cytosol] + phosphate [cytosol]
   Genes: QZ03_RS00710

462. Copper export via ATPase (Cut1), EC 3.6.3, 3.6.3.4
   ATP [cytosol] + Cu2+ [cytosol] + H2O [cytosol] → ADP [cytosol] + Cu2+ [extracellular space] + H+ [cytosol] + phosphate [cytosol]
   Genes: QZ03_RS00710

463. transport of D-Glucuronate Hesperetin 3-O-Glucuronide (Aglycone Of Hesperidin) (HST_3_GLCt)
   Hesperetin 3-O-Glucuronide (Aglycone Of Hesperidin) [extracellular space] → Hesperetin 3-O-Glucuronide (Aglycone Of Hesperidin) [cytosol]
   Genes: 1266068.3.603_58.peg

464. beta-glucuronidase reaction product export Hesperetin 3-O-Glucuronide (Aglycone Of Hesperidin) (HST_3_GLCte)
   Hesperetin 3-O-Glucuronide (Aglycone Of Hesperidin) [cytosol] → Hesperetin 3-O-Glucuronide (Aglycone Of Hesperidin) [extracellular space]

465. transport of D-Glucuronate Hesperetin 7-O-Glucuronide (Aglycone Of Hesperidin) (HST_7_GLCt)
   Hesperetin 7-O-Glucuronide (Aglycone Of Hesperidin) [extracellular space] → Hesperetin 7-O-Glucuronide (Aglycone Of Hesperidin) [cytosol]
   Genes: 1266068.3.603_58.peg

466. beta-glucuronidase reaction product export Hesperetin 7-O-Glucuronide (Aglycone Of Hesperidin) (HST_7_GLCte)
   Hesperetin 7-O-Glucuronide (Aglycone Of Hesperidin) [cytosol] → Hesperetin 7-O-Glucuronide (Aglycone Of Hesperidin) [extracellular space]

467. magnesium transport via ABC system (MG2abc), EC 3.6.3.2
   ATP [cytosol] + H2O [cytosol] + magnesium [extracellular space] → ADP [cytosol] + H+ [cytosol] + magnesium [cytosol] + phosphate [cytosol]

468. magnesium transport in/out via permease (no H+) (MGt5)
   magnesium [cytosol] ⇌ magnesium [extracellular space]
   Genes: QZ03_RS07270

469. D-ribose transport out via ABC system (RIBABCte)
   ATP [cytosol] + H2O [cytosol] + D-ribose [cytosol] → ADP [cytosol] + H+ [cytosol] + phosphate [cytosol] + D-ribose [extracellular space]
   Genes: QZ03_RS01395 and QZ03_RS01405 and QZ03_RS01410 and QZ03_RS01400

470. D-ribose transport via ABC system (RIBabc), EC 3.6.3.17
   ATP [cytosol] + H2O [cytosol] + D-ribose [extracellular space] → ADP [cytosol] + H+ [cytosol] + phosphate [cytosol] + D-ribose [cytosol]
   Genes: QZ03_RS01395 and QZ03_RS01405 and QZ03_RS01410 and QZ03_RS01400

471. transport of D-Glucuronate N-(2-Methyl-3-Chloro-5-Hydroxyphenyl)-Anthranilic Acid (TLF_A_M5t)
   N-(2-Methyl-3-Chloro-5-Hydroxyphenyl)-Anthranilic Acid [extracellular space] → N-(2-Methyl-3-Chloro-5-Hydroxyphenyl)-Anthranilic Acid [cytosol]
   Genes: 1266068.3.603_58.peg

472. beta-glucuronidase reaction product export N-(2-Methyl-3-Chloro-5-Hydroxyphenyl)-Anthranilic Acid (TLF_A_M5te)
   N-(2-Methyl-3-Chloro-5-Hydroxyphenyl)-Anthranilic Acid [cytosol] → N-(2-Methyl-3-Chloro-5-Hydroxyphenyl)-Anthranilic Acid [extracellular space]